Lipopolysaccharide biosynthesis in Clostridium sp. CAG:1013
Subsystem of 1262769.0 (lanl/friendlyNets), a genome-scale metabolic model of Clostridium sp. CAG:1013. It holds 4 reactions and 3 genes.
The model file names no subsystems; reactions are grouped by the subsystem or pathway that their identifiers have in BiGG, VMH, KEGG or MetaCyc, so a group may be only a fragment of its pathway.

- Sedoheptulose7-phosphate <-> D-Glycero-D-manno-heptose7-phosphate in the cytosol. D-glycero-beta-D-manno-heptose-7-phosphate aldose-ketose-isomerase (EC 5.3.1.28), encoded by CCX38463.1.
- KDO + CTP -> CMP-KDO + PPi + H+ in the cytosol. CTP:3-deoxy-D-manno-octulosonate cytidylyltransferase (EC 2.7.7.38), encoded by CCX37714.1.
- UDP-N-acetylglucosamine + H+ + HMA -> UDP-3-O-(beta-hydroxymyristoyl)-N-acetylglucosamine + ACP in the cytosol. (R)-3-Hydroxytetradecanoly-[acyl-carrier-protein]:UDP-N-acetyl-glucosamine 3-O-(3-hydroxytetradecanoyl)transferase (EC 2.3.1.129), encoded by CCX38654.1.
- Sedoheptulose7-phosphate <-> (5R)-5-[(1R)-1-hydroxy-2-(phosphonatooxy)ethyl]-alpha-D-lyxopyranose in the cytosol. D-glycero-alpha-D-manno-heptose 7-phosphate aldose-ketose-isomerase (EC 5.3.1.28), encoded by CCX38463.1.